# Metabolic pathways - Luteolibacter luteus (part 3 of 7)
KEGG pathway luo01100
Organism: Luteolibacter luteus (Prokaryotes > Bacteria > Verrucomicrobiota > Luteolibacter)
Genes are placed on KEGG's reference pathway by orthology. The organism may not use every step.

## Phosphate acetyltransferase-acetate kinase pathway, acetyl-CoA => acetate (module M00579, complete in this genome)
1) Acetyl-CoA <=> Acetyl phosphate. Acetyl-CoA + Orthophosphate <=> CoA + Acetyl phosphate (R00230, EC 2.3.1.8). Catalysed by phosphate acetyltransferase: HHL09_19160.
2) Acetyl phosphate <=> Acetate. ATP + Acetate <=> ADP + Acetyl phosphate (R00315, EC 2.7.2.1). Catalysed by acetate kinase: HHL09_07810.

## Proline degradation, proline => glutamate (module M00970, complete in this genome)
1) L-Proline <=> (S)-1-Pyrroline-5-carboxylate. L-Proline + Quinone <=> (S)-1-Pyrroline-5-carboxylate + Hydroquinone (R01253, EC 1.5.5.2). Catalysed by RHH-type transcriptional regulator, proline utilization regulon repressor / proline dehydrogenase / delta 1-pyrroline-5-carboxylate dehydrogenase: HHL09_03315.
2) (S)-1-Pyrroline-5-carboxylate <=> L-Glutamate 5-semialdehyde. L-Glutamate 5-semialdehyde <=> (S)-1-Pyrroline-5-carboxylate + H2O (R03314). Non-enzymatic.
3) L-Glutamate 5-semialdehyde <=> L-Glutamate. L-Glutamate 5-semialdehyde + NADP+ + H2O <=> L-Glutamate + NADPH + H+ (R13148, EC 1.2.1.88). Catalysed by RHH-type transcriptional regulator, proline utilization regulon repressor / proline dehydrogenase / delta 1-pyrroline-5-carboxylate dehydrogenase: HHL09_03315.

## GDP-L-Fuc biosynthesis, GDP-Man => GDP-L-Fuc (module M01016, complete in this genome)
1) GDP-mannose <=> GDP-4-dehydro-6-deoxy-D-mannose. GDP-mannose <=> GDP-4-dehydro-6-deoxy-D-mannose + H2O (R00888, EC 4.2.1.47). Catalysed by GDPmannose 4,6-dehydratase: gmd (HHL09_14540).
2) GDP-4-dehydro-6-deoxy-D-mannose <=> GDP-L-fucose. GDP-L-fucose + NADP+ <=> GDP-4-dehydro-6-deoxy-D-mannose + NADPH + H+ (R05692, EC 1.1.1.271). Catalysed by GDP-L-fucose synthase: HHL09_14530.

## UDP-GlcA/GalA biosynthesis, UDP-Glc => UDP-GlcA => UDP-GalA (module M00999, complete in this genome)
1) UDP-glucose <=> UDP-glucuronate. UDP-glucose + H2O + 2 NAD+ <=> UDP-glucuronate + 2 NADH + 2 H+ (R00286, EC 1.1.1.22). Catalysed by UDPglucose 6-dehydrogenase: HHL09_20835.
2) UDP-glucuronate <=> UDP-D-galacturonate (R01385, EC 5.1.3.6). Catalysed by UDP-glucuronate 4-epimerase: HHL09_21670.

## UDP-Galf biosynthesis, UDP-Glc => UDP-Galf (module M01004, complete in this genome)
1) UDP-glucose <=> UDP-alpha-D-galactose (R00291, EC 5.1.3.2). Catalysed by UDP-glucose 4-epimerase: galE (HHL09_02135), HHL09_03135.
2) UDP-alpha-D-galactose <=> UDP-alpha-D-galactofuranose (R00505, EC 5.4.99.9). Catalysed by UDP-galactopyranose mutase: glf (HHL09_14640).

## Reductive citrate cycle (Arnon-Buchanan cycle) (module M00173, partly present)
1) Acetyl-CoA <=> Pyruvate. Reaction R01196 or R10866. No gene is listed for this step.
2) Pyruvate <=> Phosphoenolpyruvate. ATP + Pyruvate + Orthophosphate <=> AMP + Phosphoenolpyruvate + Diphosphate (R00206, EC 2.7.9.1). Catalysed by pyruvate, orthophosphate dikinase: HHL09_16000.
3) Phosphoenolpyruvate <=> Oxaloacetate. Orthophosphate + Oxaloacetate <=> H2O + Phosphoenolpyruvate + CO2 (R00345, EC 4.1.1.31). Catalysed by phosphoenolpyruvate carboxylase: HHL09_16545.
* Alternative to steps 2-3: Pyruvate <=> Oxaloacetate. ATP + Pyruvate + HCO3- <=> ADP + Orthophosphate + Oxaloacetate (R00344, EC 6.4.1.1). Catalysed by pyruvate carboxylase: HHL09_25750.
4) Oxaloacetate <=> (S)-Malate. Reaction R00342 (HHL09_22675), as in step 10 of module M00009.
5) (S)-Malate <=> Fumarate. Reaction R01082 (HHL09_05060, HHL09_05095), as in step 9 of module M00009.
6) Fumarate <=> Succinate. Reaction R02164 (HHL09_22350, HHL09_21650, HHL09_22355), as in step 8 of module M00009.
7) Succinate <=> Succinyl-CoA. Reaction R00405 (sucD, sucC), as in step 7 of module M00009.
8) Succinyl-CoA <=> 2-Oxoglutarate. Reaction R01197. No gene is listed for this step.
9) 2-Oxoglutarate <=> Isocitrate. Reaction R00267 (HHL09_03605), as in step 3 of module M00009.
10) Isocitrate <=> cis-Aconitate. Reaction R01900 (HHL09_13730), as in step 2 of module M00009.
11) cis-Aconitate <=> Citrate. Reaction R01325 (HHL09_13730), as in step 2 of module M00009.
12) Citrate <=> (3S)-Citryl-CoA. Reaction R01322. No gene is listed for this step.
13) (3S)-Citryl-CoA <=> Oxaloacetate + Acetyl-CoA. Reaction R00354. No gene is listed for this step.

## Histidine biosynthesis, PRPP => histidine (module M00026, partly present)
1) 5-Phospho-alpha-D-ribose 1-diphosphate <=> 1-(5-Phospho-D-ribosyl)-ATP. 1-(5-Phospho-D-ribosyl)-ATP + Diphosphate <=> ATP + 5-Phospho-alpha-D-ribose 1-diphosphate (R01071, EC 2.4.2.17). Catalysed by ATP phosphoribosyltransferase: HHL09_10870.
2) 1-(5-Phospho-D-ribosyl)-ATP <=> Phosphoribosyl-AMP. Reaction R04035. No gene is listed for this step.
3) Phosphoribosyl-AMP <=> 5-(5-Phospho-D-ribosylaminoformimino)-1-(5-phosphoribosyl)-imidazole-4-carboxamide. Phosphoribosyl-AMP + H2O <=> 5-(5-Phospho-D-ribosylaminoformimino)-1-(5-phosphoribosyl)-imidazole-4-carboxamide (R04037, EC 3.5.4.19). Catalysed by phosphoribosyl-AMP cyclohydrolase: hisI (HHL09_21165).
4) 5-(5-Phospho-D-ribosylaminoformimino)-1-(5-phosphoribosyl)-imidazole-4-carboxamide <=> N-(5'-Phospho-D-1'-ribulosylformimino)-5-amino-1-(5''-phospho-D-ribosyl)-4-imidazolecarboxamide (R04640, EC 5.3.1.16). Catalysed by phosphoribosylformimino-5-aminoimidazole carboxamide ribotide isomerase: hisA (HHL09_22510).
5) N-(5'-Phospho-D-1'-ribulosylformimino)-5-amino-1-(5''-phospho-D-ribosyl)-4-imidazolecarboxamide <=> D-erythro-1-(Imidazol-4-yl)glycerol 3-phosphate. N-(5'-Phospho-D-1'-ribulosylformimino)-5-amino-1-(5''-phospho-D-ribosyl)-4-imidazolecarboxamide + L-Glutamine <=> D-erythro-1-(Imidazol-4-yl)glycerol 3-phosphate + 1-(5'-Phosphoribosyl)-5-amino-4-imidazolecarboxamide + L-Glutamate (R04558, EC 4.3.2.10). Catalysed by imidazole glycerol-phosphate synthase subunit HisF: hisF (HHL09_14920); imidazole glycerol-phosphate synthase subunit HisH: hisH (HHL09_23255).
6) D-erythro-1-(Imidazol-4-yl)glycerol 3-phosphate <=> 3-(Imidazol-4-yl)-2-oxopropyl phosphate. D-erythro-1-(Imidazol-4-yl)glycerol 3-phosphate <=> 3-(Imidazol-4-yl)-2-oxopropyl phosphate + H2O (R03457, EC 4.2.1.19). Catalysed by imidazoleglycerol-phosphate dehydratase: hisB (HHL09_23260).
7) 3-(Imidazol-4-yl)-2-oxopropyl phosphate <=> L-Histidinol phosphate. L-Histidinol phosphate + 2-Oxoglutarate <=> 3-(Imidazol-4-yl)-2-oxopropyl phosphate + L-Glutamate (R03243, EC 2.6.1.9). Catalysed by histidinol-phosphate aminotransferase: HHL09_25995.
8) L-Histidinol phosphate <=> L-Histidinol. L-Histidinol phosphate + H2O <=> L-Histidinol + Orthophosphate (R03013, EC 3.1.3.15). Catalysed by histidinol-phosphatase (PHP family): HHL09_15340, HHL09_19155.
9) L-Histidinol <=> L-Histidinal. L-Histidinol + NAD+ <=> L-Histidinal + NADH + H+ (R03012, EC 1.1.1.23). Catalysed by histidinol dehydrogenase: hisD (HHL09_01755).
10) L-Histidinal <=> L-Histidine. L-Histidinal + H2O + NAD+ <=> L-Histidine + NADH + H+ (R01163, EC 1.1.1.23). Catalysed by histidinol dehydrogenase: hisD.

## KDO2-lipid A biosynthesis, Raetz pathway, LpxL-LpxM type (module M00060, partly present)
1) UDP-N-acetyl-alpha-D-glucosamine <=> UDP-3-O-(3-hydroxytetradecanoyl)-N-acetylglucosamine. (3R)-3-Hydroxytetradecanoyl-[acyl-carrier protein] + UDP-N-acetyl-alpha-D-glucosamine <=> Acyl-carrier protein + UDP-3-O-(3-hydroxytetradecanoyl)-N-acetylglucosamine (R04567, EC 2.3.1.129). Catalysed by UDP-N-acetylglucosamine acyltransferase: lpxA (HHL09_06235), lpxA (HHL09_21300).
2) UDP-3-O-(3-hydroxytetradecanoyl)-N-acetylglucosamine <=> UDP-3-O-(3-hydroxytetradecanoyl)-D-glucosamine. UDP-3-O-(3-hydroxytetradecanoyl)-N-acetylglucosamine + H2O <=> UDP-3-O-(3-hydroxytetradecanoyl)-D-glucosamine + Acetate (R04587, EC 3.5.1.108). Catalysed by UDP-3-O-[3-hydroxymyristoyl] N-acetylglucosamine deacetylase / 3-hydroxyacyl-[acyl-carrier-protein] dehydratase: HHL09_10295.
3) UDP-3-O-(3-hydroxytetradecanoyl)-D-glucosamine <=> UDP-2,3-bis(3-hydroxytetradecanoyl)glucosamine. UDP-3-O-(3-hydroxytetradecanoyl)-D-glucosamine + (3R)-3-Hydroxytetradecanoyl-[acyl-carrier protein] <=> UDP-2,3-bis(3-hydroxytetradecanoyl)glucosamine + Acyl-carrier protein (R04550, EC 2.3.1.191). Catalysed by UDP-3-O-[3-hydroxymyristoyl] glucosamine N-acyltransferase: lpxD (HHL09_22345).
4) UDP-2,3-bis(3-hydroxytetradecanoyl)glucosamine <=> Lipid X. UDP-2,3-bis(3-hydroxytetradecanoyl)glucosamine + H2O <=> UMP + Lipid X (R04549, EC 3.6.1.54). Catalysed by UDP-2,3-diacylglucosamine hydrolase: HHL09_03300.
5) UDP-2,3-bis(3-hydroxytetradecanoyl)glucosamine + Lipid X <=> Lipid A disaccharide. UDP-2,3-bis(3-hydroxytetradecanoyl)glucosamine + Lipid X <=> UDP + Lipid A disaccharide (R04606, EC 2.4.1.182). Catalysed by lipid-A-disaccharide synthase: lpxB (HHL09_19415).
6) Lipid A disaccharide <=> 2,3,2'3'-Tetrakis(3-hydroxytetradecanoyl)-D-glucosaminyl-1,6-beta-D-glucosamine 1,4'-bisphosphate. ATP + Lipid A disaccharide <=> ADP + 2,3,2'3'-Tetrakis(3-hydroxytetradecanoyl)-D-glucosaminyl-1,6-beta-D-glucosamine 1,4'-bisphosphate (R04657, EC 2.7.1.130). Catalysed by tetraacyldisaccharide 4'-kinase: lpxK (HHL09_12365).
7) 2,3,2'3'-Tetrakis(3-hydroxytetradecanoyl)-D-glucosaminyl-1,6-beta-D-glucosamine 1,4'-bisphosphate <=> 3-Deoxy-D-manno-octulosonyl-lipid IV(A). 2,3,2'3'-Tetrakis(3-hydroxytetradecanoyl)-D-glucosaminyl-1,6-beta-D-glucosamine 1,4'-bisphosphate + CMP-3-deoxy-D-manno-octulosonate <=> 3-Deoxy-D-manno-octulosonyl-lipid IV(A) + CMP (R04658, EC 2.4.99.12). Catalysed by 3-deoxy-D-manno-octulosonic-acid transferase: HHL09_22580.
8) 3-Deoxy-D-manno-octulosonyl-lipid IV(A) <=> KDO2-lipid IVA. 3-Deoxy-D-manno-octulosonyl-lipid IV(A) + CMP-3-deoxy-D-manno-octulosonate <=> KDO2-lipid IVA + CMP (R05074, EC 2.4.99.13). Catalysed by 3-deoxy-D-manno-octulosonic-acid transferase: HHL09_22580.
9) KDO2-lipid IVA <=> Lauroyl-KDO2-lipid IV(A). Dodecanoyl-[acyl-carrier protein] + KDO2-lipid IVA <=> Lauroyl-KDO2-lipid IV(A) + Acyl-carrier protein (R05146, EC 2.3.1.241). Catalysed by Kdo2-lipid IVA lauroyltransferase/acyltransferase: HHL09_17115.
10) Lauroyl-KDO2-lipid IV(A) <=> KDO2-lipid A. Reaction R05075. No gene is listed for this step.

## Riboflavin biosynthesis, plants and bacteria, GTP => riboflavin/FMN/FAD (module M00125, partly present)
1) GTP <=> 2,5-Diamino-6-(5-phospho-D-ribosylamino)pyrimidin-4(3H)-one. GTP + 4 H2O <=> Formate + 2,5-Diamino-6-(5-phospho-D-ribosylamino)pyrimidin-4(3H)-one + 2 Orthophosphate (R00425, EC 3.5.4.25). Catalysed by 3,4-dihydroxy 2-butanone 4-phosphate synthase / GTP cyclohydrolase II: HHL09_22875.
2) 2,5-Diamino-6-(5-phospho-D-ribosylamino)pyrimidin-4(3H)-one <=> 5-Amino-6-(5'-phosphoribosylamino)uracil. 2,5-Diamino-6-(5-phospho-D-ribosylamino)pyrimidin-4(3H)-one + H2O <=> 5-Amino-6-(5'-phosphoribosylamino)uracil + Ammonia (R03459, EC 3.5.4.26). Catalysed by diaminohydroxyphosphoribosylaminopyrimidine deaminase / 5-amino-6-(5-phosphoribosylamino)uracil reductase: ribD (HHL09_12965).
3) 5-Amino-6-(5'-phosphoribosylamino)uracil <=> 5-Amino-6-(5'-phospho-D-ribitylamino)uracil. 5-Amino-6-(5'-phospho-D-ribitylamino)uracil + NADP+ <=> 5-Amino-6-(5'-phosphoribosylamino)uracil + NADPH + H+ (R03458, EC 1.1.1.193). Catalysed by diaminohydroxyphosphoribosylaminopyrimidine deaminase / 5-amino-6-(5-phosphoribosylamino)uracil reductase: ribD.
4) 5-Amino-6-(5'-phospho-D-ribitylamino)uracil <=> 5-Amino-6-(1-D-ribitylamino)uracil. Reaction R07280. No gene is listed for this step.
5) New starting compound: D-Ribulose 5-phosphate <=> L-3,4-Dihydroxybutan-2-one 4-phosphate. D-Ribulose 5-phosphate <=> L-3,4-Dihydroxybutan-2-one 4-phosphate + Formate (R07281, EC 4.1.99.12). Catalysed by 3,4-dihydroxy 2-butanone 4-phosphate synthase / GTP cyclohydrolase II: HHL09_22875.
6) 5-Amino-6-(1-D-ribitylamino)uracil + L-3,4-Dihydroxybutan-2-one 4-phosphate <=> 6,7-Dimethyl-8-(D-ribityl)lumazine. 5-Amino-6-(1-D-ribitylamino)uracil + L-3,4-Dihydroxybutan-2-one 4-phosphate <=> 6,7-Dimethyl-8-(D-ribityl)lumazine + 2 H2O + Orthophosphate (R04457, EC 2.5.1.78). Catalysed by 6,7-dimethyl-8-ribityllumazine synthase: HHL09_03615, ribH (HHL09_20425).
7) 6,7-Dimethyl-8-(D-ribityl)lumazine <=> Riboflavin. 2 6,7-Dimethyl-8-(D-ribityl)lumazine <=> Riboflavin + 5-Amino-6-(1-D-ribitylamino)uracil (R00066, EC 2.5.1.9). Catalysed by riboflavin synthase: HHL09_22545.
8) Riboflavin <=> FMN. ATP + Riboflavin <=> ADP + FMN (R00549, EC 2.7.1.26). Catalysed by riboflavin kinase / FMN adenylyltransferase: HHL09_02390.
9) FMN <=> FAD. ATP + FMN <=> Diphosphate + FAD (R00161, EC 2.7.7.2). Catalysed by riboflavin kinase / FMN adenylyltransferase: HHL09_02390.

## Menaquinone biosynthesis, chorismate (+ polyprenyl-PP) => menaquinol (module M00116, partly present)
1) Chorismate <=> Isochorismate (R01717, EC 5.4.4.2). Catalysed by menaquinone-specific isochorismate synthase: HHL09_08055.
2) Isochorismate <=> 2-Succinyl-5-enolpyruvyl-6-hydroxy-3-cyclohexene-1-carboxylate. Isochorismate + 2-Oxoglutarate <=> 2-Succinyl-5-enolpyruvyl-6-hydroxy-3-cyclohexene-1-carboxylate + CO2 (R08165, EC 2.2.1.9). Catalysed by 2-succinyl-5-enolpyruvyl-6-hydroxy-3-cyclohexene-1-carboxylate synthase: HHL09_08650.
3) 2-Succinyl-5-enolpyruvyl-6-hydroxy-3-cyclohexene-1-carboxylate <=> (1R,6R)-6-Hydroxy-2-succinylcyclohexa-2,4-diene-1-carboxylate. 2-Succinyl-5-enolpyruvyl-6-hydroxy-3-cyclohexene-1-carboxylate <=> (1R,6R)-6-Hydroxy-2-succinylcyclohexa-2,4-diene-1-carboxylate + Pyruvate (R08166, EC 4.2.99.20). Catalysed by 2-succinyl-6-hydroxy-2,4-cyclohexadiene-1-carboxylate synthase: HHL09_08635.
4) (1R,6R)-6-Hydroxy-2-succinylcyclohexa-2,4-diene-1-carboxylate <=> 2-Succinylbenzoate. 2-Succinylbenzoate + H2O <=> (1R,6R)-6-Hydroxy-2-succinylcyclohexa-2,4-diene-1-carboxylate (R04031, EC 4.2.1.113). Catalysed by o-succinylbenzoate synthase: HHL09_08615.
5) 2-Succinylbenzoate <=> 2-Succinylbenzoyl-CoA. ATP + 2-Succinylbenzoate + CoA <=> AMP + Diphosphate + 2-Succinylbenzoyl-CoA (R04030, EC 6.2.1.26). Catalysed by o-succinylbenzoate---CoA ligase: HHL09_08610.
6) 2-Succinylbenzoyl-CoA <=> 1,4-Dihydroxy-2-naphthoyl-CoA. 2-Succinylbenzoyl-CoA <=> 1,4-Dihydroxy-2-naphthoyl-CoA + H2O (R07263, EC 4.1.3.36). Catalysed by naphthoate synthase: menB (HHL09_08630).
7) 1,4-Dihydroxy-2-naphthoyl-CoA <=> 1,4-Dihydroxy-2-naphthoate. Reaction R07262. No gene is listed for this step.
8) 1,4-Dihydroxy-2-naphthoate + all-trans-Polyprenyl diphosphate <=> Demethylmenaquinol. all-trans-Polyprenyl diphosphate + 1,4-Dihydroxy-2-naphthoate <=> Demethylmenaquinol + Diphosphate + CO2 (R10757, EC 2.5.1.74). Catalysed by 1,4-dihydroxy-2-naphthoate polyprenyltransferase: menA (HHL09_08620).
9) Demethylmenaquinol <=> Menaquinol. Demethylmenaquinol + S-Adenosyl-L-methionine <=> Menaquinol + S-Adenosyl-L-homocysteine (R09736, EC 2.1.1.163). Catalysed by demethylmenaquinone methyltransferase / 2-methoxy-6-polyprenyl-1,4-benzoquinol methylase: HHL09_24140.

## C5 isoprenoid biosynthesis, non-mevalonate pathway (module M00096, partly present)
1) D-Glyceraldehyde 3-phosphate + Pyruvate <=> 1-Deoxy-D-xylulose 5-phosphate. Pyruvate + D-Glyceraldehyde 3-phosphate <=> 1-Deoxy-D-xylulose 5-phosphate + CO2 (R05636, EC 2.2.1.7). Catalysed by 1-deoxy-D-xylulose-5-phosphate synthase: HHL09_06600.
2) 1-Deoxy-D-xylulose 5-phosphate <=> 2-C-Methyl-D-erythritol 4-phosphate. 2-C-Methyl-D-erythritol 4-phosphate + NADP+ <=> 1-Deoxy-D-xylulose 5-phosphate + NADPH + H+ (R05688, EC 1.1.1.267). Catalysed by 1-deoxy-D-xylulose-5-phosphate reductoisomerase: HHL09_08070.
3) 2-C-Methyl-D-erythritol 4-phosphate <=> 4-(Cytidine 5'-diphospho)-2-C-methyl-D-erythritol. 2-C-Methyl-D-erythritol 4-phosphate + CTP <=> 4-(Cytidine 5'-diphospho)-2-C-methyl-D-erythritol + Diphosphate (R05633, EC 2.7.7.60). Catalysed by 2-C-methyl-D-erythritol 4-phosphate cytidylyltransferase: ispD (HHL09_20615).
4) 4-(Cytidine 5'-diphospho)-2-C-methyl-D-erythritol <=> 2-Phospho-4-(cytidine 5'-diphospho)-2-C-methyl-D-erythritol. 4-(Cytidine 5'-diphospho)-2-C-methyl-D-erythritol + ATP <=> 2-Phospho-4-(cytidine 5'-diphospho)-2-C-methyl-D-erythritol + ADP (R05634, EC 2.7.1.148). Catalysed by 4-diphosphocytidyl-2-C-methyl-D-erythritol kinase: ispE (HHL09_01445).
5) 2-Phospho-4-(cytidine 5'-diphospho)-2-C-methyl-D-erythritol <=> 2-C-Methyl-D-erythritol 2,4-cyclodiphosphate. 2-Phospho-4-(cytidine 5'-diphospho)-2-C-methyl-D-erythritol <=> 2-C-Methyl-D-erythritol 2,4-cyclodiphosphate + CMP (R05637, EC 4.6.1.12). Catalysed by 2-C-methyl-D-erythritol 2,4-cyclodiphosphate synthase: HHL09_16475.
6) 2-C-Methyl-D-erythritol 2,4-cyclodiphosphate <=> 1-Hydroxy-2-methyl-2-butenyl 4-diphosphate. 2-C-Methyl-D-erythritol 2,4-cyclodiphosphate + 2 Reduced ferredoxin <=> 1-Hydroxy-2-methyl-2-butenyl 4-diphosphate + H2O + 2 Oxidized ferredoxin (R08689, EC 1.17.7.1). Catalysed by (E)-4-hydroxy-3-methylbut-2-enyl-diphosphate synthase: ispG (HHL09_12555). Alternatively: 1-Hydroxy-2-methyl-2-butenyl 4-diphosphate + H2O + Oxidized flavodoxin <=> 2-C-Methyl-D-erythritol 2,4-cyclodiphosphate + Reduced flavodoxin (R10859, EC 1.17.7.3). Catalysed by (E)-4-hydroxy-3-methylbut-2-enyl-diphosphate synthase: ispG.
7) 1-Hydroxy-2-methyl-2-butenyl 4-diphosphate <=> Isopentenyl diphosphate. 1-Hydroxy-2-methyl-2-butenyl 4-diphosphate + 2 Reduced ferredoxin + 2 H+ <=> Isopentenyl diphosphate + 2 Oxidized ferredoxin + H2O (R05884, EC 1.17.7.4). Catalysed by 4-hydroxy-3-methylbut-2-en-1-yl diphosphate reductase: HHL09_14075, HHL09_22215.
8) Isopentenyl diphosphate <=> Dimethylallyl diphosphate. Reaction R01123. No gene is listed for this step.

## Photorespiration (module M00532, partly present)
1) D-Ribulose 1,5-bisphosphate <=> 2-Phosphoglycolate + 3-Phospho-D-glycerate. Reaction R03140. No gene is listed for this step.
2) 2-Phosphoglycolate <=> Glycolate. 2-Phosphoglycolate + H2O <=> Glycolate + Orthophosphate (R01334, EC 3.1.3.18). Catalysed by phosphoglycolate phosphatase: HHL09_04065, HHL09_06970, HHL09_18700, HHL09_20860.
3) Glycolate + Oxygen <=> Glyoxylate + Hydrogen peroxide (R00475, EC 1.1.3.15). Catalysed by glycolate dehydrogenase FAD-linked subunit: HHL09_00625, HHL09_12130; glycolate dehydrogenase iron-sulfur subunit: HHL09_00620.
4) Hydrogen peroxide => Oxygen. 2 Hydrogen peroxide <=> Oxygen + 2 H2O (R00009, EC 1.11.1.6). Catalysed by catalase: HHL09_13005.
5) From the product of step 3: Glyoxylate + L-Glutamate <=> 2-Oxoglutarate + Glycine. Glycine + 2-Oxoglutarate <=> Glyoxylate + L-Glutamate (R00372, EC 2.6.1.44). Catalysed by alanine-glyoxylate transaminase / serine-glyoxylate transaminase / serine-pyruvate transaminase: HHL09_21900.
* Alternative to step 5: Glyoxylate <=> Glycine. L-Alanine + Glyoxylate <=> Pyruvate + Glycine (R00369, EC 2.6.1.44). Catalysed by alanine-glyoxylate transaminase / serine-glyoxylate transaminase / serine-pyruvate transaminase: HHL09_21900.
6) Glycine <=> L-Serine. 5,10-Methylenetetrahydrofolate + Glycine + H2O <=> Tetrahydrofolate + L-Serine (R00945, EC 2.1.2.1). Catalysed by glycine hydroxymethyltransferase: rpiB (HHL09_17275), HHL09_24735.
7) L-Serine + Glyoxylate <=> Hydroxypyruvate + Glycine (R00588, EC 2.6.1.45). Catalysed by alanine-glyoxylate transaminase / serine-glyoxylate transaminase / serine-pyruvate transaminase: HHL09_21900.
8) Hydroxypyruvate <=> D-Glycerate. Reaction R01388 or R01392. No gene is listed for this step.
9) D-Glycerate <=> 3-Phospho-D-glycerate. Reaction R01514. No gene is listed for this step.
10) From the product of step 7: Glycine <=> Ammonia. Reaction R01221 (gcvP, lpdA, gcvT, gcvH), as in step 4 of module M00621.

## Shikimate pathway, phosphoenolpyruvate + erythrose-4P => chorismate (module M00022, partly present)
1) Phosphoenolpyruvate + D-Erythrose 4-phosphate <=> 2-Dehydro-3-deoxy-D-arabino-heptonate 7-phosphate. Phosphoenolpyruvate + D-Erythrose 4-phosphate + H2O <=> 2-Dehydro-3-deoxy-D-arabino-heptonate 7-phosphate + Orthophosphate (R01826, EC 2.5.1.54). Catalysed by 3-deoxy-7-phosphoheptulonate synthase: HHL09_07300, HHL09_08330.
2) 2-Dehydro-3-deoxy-D-arabino-heptonate 7-phosphate <=> 3-Dehydroquinate. 2-Dehydro-3-deoxy-D-arabino-heptonate 7-phosphate <=> 3-Dehydroquinate + Orthophosphate (R03083, EC 4.2.3.4). Catalysed by 3-dehydroquinate synthase: HHL09_01790, aroB (HHL09_02115).
3) 3-Dehydroquinate <=> 3-Dehydroshikimate. 3-Dehydroquinate <=> 3-Dehydroshikimate + H2O (R03084, EC 4.2.1.10). Catalysed by 3-dehydroquinate dehydratase I: HHL09_15555.
4) 3-Dehydroshikimate <=> Shikimate. Reaction R02413. No gene is listed for this step.
5) Shikimate <=> Shikimate 3-phosphate. ATP + Shikimate <=> ADP + Shikimate 3-phosphate (R02412, EC 2.7.1.71). Catalysed by shikimate kinase: HHL09_10070.
6) Shikimate 3-phosphate <=> 5-O-(1-Carboxyvinyl)-3-phosphoshikimate. Phosphoenolpyruvate + Shikimate 3-phosphate <=> Orthophosphate + 5-O-(1-Carboxyvinyl)-3-phosphoshikimate (R03460, EC 2.5.1.19). Catalysed by 3-phosphoshikimate 1-carboxyvinyltransferase: aroA (HHL09_01970).
7) 5-O-(1-Carboxyvinyl)-3-phosphoshikimate <=> Chorismate. 5-O-(1-Carboxyvinyl)-3-phosphoshikimate <=> Chorismate + Orthophosphate (R01714, EC 4.2.3.5). Catalysed by chorismate synthase: aroC (HHL09_23705).

## Thiamine biosynthesis, prokaryotes, AIR (+ DXP/tyrosine) => TMP/TPP (module M00127, partly present)
1) Sulfur-carrier protein <=> Adenylyl-[sulfur-carrier protein]. Reaction R07459. No gene is listed for this step.
2) Adenylyl-[sulfur-carrier protein] <=> Thiocarboxy-[sulfur-carrier protein]. Reaction R07461. No gene is listed for this step.
3) New starting compound: L-Tyrosine <=> Iminoglycine. L-Tyrosine + S-Adenosyl-L-methionine + Reduced acceptor <=> Iminoglycine + 4-Cresol + 5'-Deoxyadenosine + L-Methionine + Acceptor (R10246, EC 4.1.99.19). Catalysed by 2-iminoacetate synthase: thiH (HHL09_01830).
4) 1-Deoxy-D-xylulose 5-phosphate + Iminoglycine + Thiocarboxy-[sulfur-carrier protein] <=> 2-[(2R,5Z)-2-Carboxy-4-methylthiazol-5(2H)-ylidene]ethyl phosphate. 1-Deoxy-D-xylulose 5-phosphate + Iminoglycine + Thiocarboxy-[sulfur-carrier protein] <=> 2-[(2R,5Z)-2-Carboxy-4-methylthiazol-5(2H)-ylidene]ethyl phosphate + Sulfur-carrier protein + 2 H2O (R10247, EC 2.8.1.10). Catalysed by thiazole synthase: HHL09_22660.
5) 2-[(2R,5Z)-2-Carboxy-4-methylthiazol-5(2H)-ylidene]ethyl phosphate <=> 2-(2-Carboxy-4-methylthiazol-5-yl)ethyl phosphate. Reaction R09977. No gene is listed for this step.
6) New starting compound: Aminoimidazole ribotide <=> 4-Amino-2-methyl-5-(phosphooxymethyl)pyrimidine. Aminoimidazole ribotide + S-Adenosyl-L-methionine <=> 4-Amino-2-methyl-5-(phosphooxymethyl)pyrimidine + 5'-Deoxyadenosine + L-Methionine + Formate + CO (R03472, EC 4.1.99.17). Catalysed by phosphomethylpyrimidine synthase: thiC (HHL09_19925).
7) 4-Amino-2-methyl-5-(phosphooxymethyl)pyrimidine <=> 4-Amino-5-hydroxymethyl-2-methylpyrimidine diphosphate. ATP + 4-Amino-2-methyl-5-(phosphooxymethyl)pyrimidine <=> ADP + 4-Amino-5-hydroxymethyl-2-methylpyrimidine diphosphate (R04509, EC 2.7.4.7). Catalysed by hydroxymethylpyrimidine/phosphomethylpyrimidine kinase: thiD (HHL09_15820).
8) 4-Amino-5-hydroxymethyl-2-methylpyrimidine diphosphate + 2-(2-Carboxy-4-methylthiazol-5-yl)ethyl phosphate <=> Thiamin monophosphate. 4-Amino-5-hydroxymethyl-2-methylpyrimidine diphosphate + 2-(2-Carboxy-4-methylthiazol-5-yl)ethyl phosphate <=> Thiamin monophosphate + Diphosphate + CO2 (R10712, EC 2.5.1.3). Catalysed by thiamine-phosphate pyrophosphorylase: thiE (HHL09_12165).
9) Thiamin monophosphate <=> Thiamin diphosphate. ATP + Thiamin monophosphate <=> ADP + Thiamin diphosphate (R00617, EC 2.7.4.16). Catalysed by thiamine-monophosphate kinase: HHL09_12735.

## De novo pyrimidine biosynthesis, glutamine (+ PRPP) => UMP (module M00051, partly present)
1) L-Glutamine <=> Carbamoyl phosphate. 2 ATP + L-Glutamine + HCO3- + H2O <=> 2 ADP + Orthophosphate + L-Glutamate + Carbamoyl phosphate (R00575, EC 6.3.5.5). Catalysed by carbamoyl-phosphate synthase large subunit: carB (HHL09_11740); carbamoyl-phosphate synthase small subunit: carA (HHL09_06490).
2) Carbamoyl phosphate <=> N-Carbamoyl-L-aspartate. Carbamoyl phosphate + L-Aspartate <=> Orthophosphate + N-Carbamoyl-L-aspartate (R01397, EC 2.1.3.2). Catalysed by aspartate carbamoyltransferase catalytic subunit: HHL09_18855.
3) N-Carbamoyl-L-aspartate <=> (S)-Dihydroorotate. (S)-Dihydroorotate + H2O <=> N-Carbamoyl-L-aspartate (R01993, EC 3.5.2.3). Catalysed by dihydroorotase: HHL09_25390.
4) (S)-Dihydroorotate <=> Orotate. (S)-Dihydroorotate + Quinone <=> Orotate + Hydroquinone (R01868, EC 1.3.5.2). Catalysed by dihydroorotate dehydrogenase: HHL09_23685.
5) Orotate + 5-Phospho-alpha-D-ribose 1-diphosphate <=> Orotidine 5'-phosphate. Orotidine 5'-phosphate + Diphosphate <=> Orotate + 5-Phospho-alpha-D-ribose 1-diphosphate (R01870, EC 2.4.2.10). Catalysed by orotate phosphoribosyltransferase: pyrE (HHL09_11925).
6) Orotidine 5'-phosphate <=> UMP. Orotidine 5'-phosphate <=> UMP + CO2 (R00965, EC 4.1.1.23). Catalysed by orotidine-5'-phosphate decarboxylase: pyrF (HHL09_16945).

## Pimeloyl-ACP biosynthesis, BioC-BioH pathway, malonyl-ACP => pimeloyl-ACP (module M00572, partly present)
1) Malonyl-[acyl-carrier protein] <=> Malonyl-[acp] methyl ester. Reaction R09543. No gene is listed for this step.
2) Malonyl-[acp] methyl ester <=> 3-Ketoglutaryl-[acp] methyl ester. Malonyl-[acp] methyl ester + Malonyl-[acyl-carrier protein] <=> 3-Ketoglutaryl-[acp] methyl ester + CO2 + Acyl-carrier protein (R10115, EC 2.3.1.179). Catalysed by 3-oxoacyl-[acyl-carrier-protein] synthase II: HHL09_06440, fabF.
3) 3-Ketoglutaryl-[acp] methyl ester <=> 3-Hydroxyglutaryl-[acp] methyl ester. 3-Ketoglutaryl-[acp] methyl ester + NADPH + H+ <=> 3-Hydroxyglutaryl-[acp] methyl ester + NADP+ (R10116, EC 1.1.1.100). Catalysed by 3-oxoacyl-[acyl-carrier protein] reductase: HHL09_00090, HHL09_03930, HHL09_04580, HHL09_12985, HHL09_15270, HHL09_15485, fabG, HHL09_23515.
4) 3-Hydroxyglutaryl-[acp] methyl ester <=> Enoylglutaryl-[acp] methyl ester. 3-Hydroxyglutaryl-[acp] methyl ester <=> Enoylglutaryl-[acp] methyl ester + H2O (R10117, EC 4.2.1.59). Catalysed by 3-hydroxyacyl-[acyl-carrier-protein] dehydratase: HHL09_06480.
5) Enoylglutaryl-[acp] methyl ester <=> Glutaryl-[acp] methyl ester. Reaction R10118. No gene is listed for this step.
6) Glutaryl-[acp] methyl ester <=> 3-Ketopimeloyl-[acp] methyl ester. Glutaryl-[acp] methyl ester + Malonyl-[acyl-carrier protein] <=> 3-Ketopimeloyl-[acp] methyl ester + CO2 + Acyl-carrier protein (R10119, EC 2.3.1.179). Catalysed by 3-oxoacyl-[acyl-carrier-protein] synthase II: HHL09_06440, fabF.
7) 3-Ketopimeloyl-[acp] methyl ester <=> 3-Hydroxypimeloyl-[acp] methyl ester. 3-Ketopimeloyl-[acp] methyl ester + NADPH + H+ <=> 3-Hydroxypimeloyl-[acp] methyl ester + NADP+ (R10120, EC 1.1.1.100). Catalysed by 3-oxoacyl-[acyl-carrier protein] reductase: HHL09_00090, HHL09_03930, HHL09_04580, HHL09_12985, HHL09_15270, HHL09_15485, fabG, HHL09_23515.
8) 3-Hydroxypimeloyl-[acp] methyl ester <=> Enoylpimeloyl-[acp] methyl ester. 3-Hydroxypimeloyl-[acp] methyl ester <=> Enoylpimeloyl-[acp] methyl ester + H2O (R10121, EC 4.2.1.59). Catalysed by 3-hydroxyacyl-[acyl-carrier-protein] dehydratase: HHL09_06480.
9) Enoylpimeloyl-[acp] methyl ester <=> Pimeloyl-[acyl-carrier protein] methyl ester. Reaction R10122. No gene is listed for this step.
10) Pimeloyl-[acyl-carrier protein] methyl ester <=> Pimeloyl-[acyl-carrier protein]. Reaction R09725. No gene is listed for this step.

## Siroheme biosynthesis, glutamyl-tRNA => siroheme (module M00846, partly present)
1) L-Glutamyl-tRNA(Glu) <=> (S)-4-Amino-5-oxopentanoate. L-Glutamyl-tRNA(Glu) + NADPH + H+ <=> (S)-4-Amino-5-oxopentanoate + tRNA(Glu) + NADP+ (R04109, EC 1.2.1.70). Catalysed by glutamyl-tRNA reductase: HHL09_20250.
2) (S)-4-Amino-5-oxopentanoate <=> 5-Aminolevulinate. 5-Aminolevulinate <=> (S)-4-Amino-5-oxopentanoate (R02272, EC 5.4.3.8). Catalysed by glutamate-1-semialdehyde 2,1-aminomutase: hemL (HHL09_08210).
3) 5-Aminolevulinate <=> Porphobilinogen. 2 5-Aminolevulinate <=> Porphobilinogen + 2 H2O (R00036, EC 4.2.1.24). Catalysed by porphobilinogen synthase: hemB (HHL09_22845).
4) Porphobilinogen <=> Hydroxymethylbilane. 4 Porphobilinogen + H2O <=> Hydroxymethylbilane + 4 Ammonia (R00084, EC 2.5.1.61). Catalysed by hydroxymethylbilane synthase: hemC (HHL09_20255).
5) Hydroxymethylbilane <=> Uroporphyrinogen III. Hydroxymethylbilane <=> Uroporphyrinogen III + H2O (R03165, EC 4.2.1.75). Catalysed by uroporphyrinogen III methyltransferase / synthase: cobA (HHL09_20260).
6) Uroporphyrinogen III <=> Precorrin 2. 2 S-Adenosyl-L-methionine + Uroporphyrinogen III <=> 2 S-Adenosyl-L-homocysteine + Precorrin 2 (R03194, EC 2.1.1.107). Catalysed by uroporphyrinogen III methyltransferase / synthase: cobA.
7) Precorrin 2 <=> Sirohydrochlorin. Reaction R03947. No gene is listed for this step.
8) Sirohydrochlorin <=> Siroheme. Reaction R02864. No gene is listed for this step.

## Purine degradation, xanthine => urea (module M00546, partly present)
1) Xanthine <=> Urate. Reaction R02103 (HHL09_13670, HHL09_13665, xdhB, HHL09_13660), as in step 7 of module M00958.
2) Urate <=> 5-Hydroxyisourate. Urate + Oxygen + H2O <=> 5-Hydroxyisourate + Hydrogen peroxide (R02106, EC 1.7.3.3). Catalysed by urate oxidase: pucL (HHL09_09775).
3) 5-Hydroxyisourate <=> 5-Hydroxy-2-oxo-4-ureido-2,5-dihydro-1H-imidazole-5-carboxylate. 5-Hydroxyisourate + H2O <=> 5-Hydroxy-2-oxo-4-ureido-2,5-dihydro-1H-imidazole-5-carboxylate (R06601, EC 3.5.2.17). Catalysed by 5-hydroxyisourate hydrolase: uraH (HHL09_09825).
4) 5-Hydroxy-2-oxo-4-ureido-2,5-dihydro-1H-imidazole-5-carboxylate <=> (S)-Allantoin. 5-Hydroxy-2-oxo-4-ureido-2,5-dihydro-1H-imidazole-5-carboxylate <=> (S)-Allantoin + CO2 (R06604, EC 4.1.1.97). Catalysed by 2-oxo-4-hydroxy-4-carboxy-5-ureidoimidazoline decarboxylase: uraD (HHL09_09770).
5) (S)-Allantoin <=> Allantoate. (S)-Allantoin + H2O <=> Allantoate (R02425, EC 3.5.2.5). Catalysed by allantoinase: allB (HHL09_09815).
6) Allantoate <=> Urea. Reaction R02422. No gene is listed for this step.

## Pyrimidine deoxyribonucleotide biosynthesis, UDP => dTTP (module M00938, partly present)
1) UDP <=> dUDP. Reaction R02018 (HHL09_10750, HHL09_10760), as in step 7 of module M00053.
2) dUDP <=> dUTP. Reaction R02331 (ndk), as in step 8 of module M00053.
